C5-Branched dibasic acid metabolism in Bacillus coagulans (strain 2-6)
Subsystem of Path2Models BMID000000140915, a genome-scale metabolic model of Bacillus coagulans (strain 2-6). It holds 6 reactions and 12 genes.
The model assigns no subsystems; reactions are grouped by the KEGG pathway of their KEGG reaction, so a group may be only a fragment of its pathway. Arrows are two-way because the pipeline did not curate directions.

reaction | equation | compartment | EC | gene rule | PMID
R03898 | H2O + citraconate(2-) ⇌ D-erythro-3-methylmalate(2-) | intracellular | 4.2.1.35 | BCO26_2361 or BCO26_2362 | -
(2R,3S)-3-methylmalate:NAD+ oxidoreductase | NADH(2-) + CO(2) + 2-oxobutanoate ⇌ D-erythro-3-methylmalate(2-) + NAD(+) | intracellular | 1.1.1.85, 1.1.1.n5 | BCO26_2363 | -
(R)-2-Methylmalate hydro-lyase | H2O + citraconate(2-) ⇌ D-citramalate(2-) | intracellular | 4.2.1.35 | BCO26_2361 or BCO26_2362 | -
pyruvate:pyruvate acetaldehydetransferase (decarboxylating) | H(+) + 2 pyruvate ⇌ CO(2) + 2-acetyllactate | intracellular | 2.2.1.6, 4.1.3.18 | BCO26_2303 or BCO26_2366 or BCO26_2367 or MetaCyc_GHC1_2368_MONOMER or MetaCyc_GHC1_2431_MONOMER | -
2-Acetolactate carboxy-lyase | H(+) + 2-acetyllactate ⇌ CO(2) + (R)-acetoin | intracellular | 4.1.1.5 | BCO26_2302 or MetaCyc_GHC1_2367_MONOMER | -
Itaconate:CoA ligase (ADP-forming) | CoA + itaconate(2-) + ATP ⇌ itaconyl-CoA(5-) + ADP + phosphate | intracellular | 6.2.1.5 | BCO26_1117 or BCO26_1118 | -

Genes: BCO26_2361, BCO26_2362, BCO26_2363, BCO26_2303, BCO26_2366, BCO26_2367, MetaCyc_GHC1_2368_MONOMER, MetaCyc_GHC1_2431_MONOMER, BCO26_2302, MetaCyc_GHC1_2367_MONOMER, BCO26_1117, BCO26_1118